A KEGG organism pathway
Organism: Pseudomonas umsongensis (Prokaryotes > Bacteria > other Gammaproteobacteria > Pseudomonas)
Projected from a reference pathway through KEGG orthologs, so not all of it need apply to this organism.
Only part of this genome's gene assignments is listed here.

[Reaction sequence 1]
1) Sulfate => Adenylyl sulfate. ATP + Sulfate <=> Diphosphate + Adenylyl sulfate (R00529, EC 2.7.7.4). Catalysed by bifunctional enzyme CysN/CysC: cysN (HGP31_04565), cysN (HGP31_20855); sulfate adenylyltransferase subunit 2: cysD (HGP31_04560), cysD (HGP31_20850).
2) Adenylyl sulfate => 3'-Phosphoadenylyl sulfate. ATP + Adenylyl sulfate <=> ADP + 3'-Phosphoadenylyl sulfate (R00509, EC 2.7.1.25). Catalysed by adenylylsulfate kinase: cysC (HGP31_09080); bifunctional enzyme CysN/CysC: cysN.
3) 3'-Phosphoadenylyl sulfate => Sulfite. Thioredoxin + 3'-Phosphoadenylyl sulfate <=> Thioredoxin disulfide + Sulfite + Adenosine 3',5'-bisphosphate (R02021, EC 1.8.4.8). Catalysed by phosphoadenosine phosphosulfate reductase: HGP31_22905.
4) Sulfite => Hydrogen sulfide. Hydrogen sulfide + 3 NADP+ + 3 H2O <=> Sulfite + 3 NADPH + 3 H+ (R00858, EC 1.8.1.2). Catalysed by sulfite reductase (NADPH) flavoprotein alpha-component: HGP31_04205, HGP31_10525, HGP31_13155; sulfite reductase (NADPH) hemoprotein beta-component: HGP31_14655, HGP31_17120.

[Further reactions]
  Hydrogen sulfide => L-Cysteine. O-Acetyl-L-serine + Hydrogen sulfide <=> L-Cysteine + Acetate (R00897, EC 2.5.1.47). Catalysed by cysteine synthase: HGP31_06745, cysK (HGP31_07595).

Name of this pathway: Sulfur cycle - Pseudomonas umsongensis
KEGG pathway pum01320
Class: Pathway map

[Modules complete in this genome]
  Cysteine biosynthesis, serine => cysteine (M00021)
  Assimilatory sulfate reduction, sulfate => H2S (M00176)
